Carbon fixation in photosynthetic organisms in Bifidobacterium scardovii
Subsystem of 158787.0 (lanl/friendlyNets), a genome-scale metabolic model of Bifidobacterium scardovii. It holds 3 reactions and 3 genes.
The model file names no subsystems; reactions are grouped by the subsystem or pathway that their identifiers have in BiGG, VMH, KEGG or MetaCyc, so a group may be only a fragment of its pathway.

- Sedoheptulose 1,7-bisphosphate <-> D-Erythrose4-phosphate + Glycerone-phosphate in the cytosol. Sedoheptulose 1,7-bisphosphate D-glyceraldehyde-3-phosphate-lyase (EC 4.1.2.-, 4.1.2.13), encoded by KFI93653.1.
- D-fructose-6-phosphate + Glyceraldehyde3-phosphate <-> D-Xylulose5-phosphate + D-Erythrose4-phosphate in the cytosol. D-Fructose 6-phosphate:D-glyceraldehyde-3-phosphate glycolaldehyde transferase (EC 2.2.1.1), encoded by KFI95154.1.
- Phosphate + D-fructose-6-phosphate -> H2O + Acetylphosphate + D-Erythrose4-phosphate in the cytosol. D-fructose-6-phosphate D-erythrose-4-phosphate-lyase (adding phosphate; acetyl-phosphate-forming) (EC 4.1.2.22), encoded by KFI92535.1.